One subsystem of AGORA2 Cutibacterium acnes HL038PA1, a genome-scale metabolic model of Cutibacterium acnes HL038PA1, version 2.01: 13 reactions and 20 genes.

1. Amide hydrolase
   Amide + Water ⇌ R total + Ammonium  (cytosol)
   Genes: WP_002517003.1

2. cyclic 2,3-diphosphoglycerate synthase
   2,3-bisphosphonato-D-glycerate(5-) + ATP + proton ⇌ ADP + Cyclic 2,3-bisphospho-D-glycerate + hydrogenphosphate  (cytosol)
   Genes: HMPREF9583_RS09730 or WP_002518734.1

3. D-Glyceraldehyde 3-phosphate phosphatase
   L-arginine + Glyceraldehyde 3-phosphate ⇌ proton + L-N2-(2-Carboxyethyl)arginine + hydrogenphosphate  (cytosol)
   Genes: WP_002516796.1 or HMPREF9583_RS02875

4. Carboxylic Acid Dissociation, EC 4.2.1.1
   Carbon dioxide + Water ⇌ proton + Bicarbonate  (cytosol)
   Genes: WP_002520361.1 or WP_002519738.1

5. Peptidylproline Cis-Trans-Isomerase, EC 5.2.1.8
   Peptidylproline-(Omega=0) ⇌ Peptidylproline-(Omega=180)  (cytosol)
   Genes: WP_002522278.1

6. alcohol:NAD+ oxidoreductase
   2-Hydroxymethylnaphthalene + Nicotinamide adenine dinucleotide ⇌ 2-Naphthaldehyde + proton + Nicotinamide adenine dinucleotide - reduced  (cytosol)
   Genes: HMPREF9583_RS03635 or WP_002520084.1 or HMPREF9583_RS10625 or HMPREF9583_RS08010 or HMPREF9583_RS01320 or WP_002520445.1

7. alcohol:NAD+ oxidoreductase
   1-Hydroxymethylnaphthalene + Nicotinamide adenine dinucleotide ⇌ 1-Naphthaldehyde + proton + Nicotinamide adenine dinucleotide - reduced  (cytosol)
   Genes: HMPREF9583_RS03635 or WP_002520084.1 or HMPREF9583_RS10625 or HMPREF9583_RS08010 or HMPREF9583_RS01320 or WP_002520445.1

8. NAD+:peptide-diphthamide N-(ADP-D-ribosyl)transferase
   Nicotinamide adenine dinucleotide + Peptide diphthamide ⇌ proton + Nicotinamide + Peptide N-(ADP-D-ribosyl)diphthamide  (cytosol)
   Genes: HMPREF9583_RS02295 or WP_002516498.1

9. primary_alcohol:NAD+ oxidoreductase
   Primary alcohol + Nicotinamide adenine dinucleotide ⇌ Aldehyde + proton + Nicotinamide adenine dinucleotide - reduced  (cytosol)
   Genes: HMPREF9583_RS10625 or HMPREF9583_RS03635 or WP_002520084.1 or WP_002520445.1 or HMPREF9583_RS08010 or HMPREF9583_RS01320

10. [Acetyl-CoA carboxylase] phosphate phosphohydrolase
   [Acetyl-CoA carboxylase] phosphate + Water ⇌ [Acetyl-CoA carboxylase] + proton + hydrogenphosphate  (cytosol)
   Genes: WP_002514537.1

11. Peroxidase (Multiple Substrates), EC 1.11.1.21, 1.11.1.6, 1.11.1.7
   Hydrogen peroxide + methanol → formaldehyde + 2 Water  (cytosol)
   Genes: WP_002519857.1 or HMPREF9583_RS08380

12. Secondary_alcohol:NAD+ oxidoreductase
   Secondary alcohol + Nicotinamide adenine dinucleotide ⇌ proton + Ketone + Nicotinamide adenine dinucleotide - reduced  (cytosol)
   Genes: HMPREF9583_RS01320 or HMPREF9583_RS08010 or WP_002520445.1 or HMPREF9583_RS03635 or WP_002520084.1 or HMPREF9583_RS10625

13. S-Adenosyl-L-methionine:tRNA-uridine 3-(3-amino-3-carboxypropyl)transferase
   tRNA-Uridine + S-Adenosyl-L-methionine ⇌ 5-Methylthioadenosine + 5 proton + tRNA 3-(3-amino-3-carboxypropyl)-uridine  (cytosol)
   Genes: HMPREF9583_RS05230

Genes: WP_002517003.1, HMPREF9583_RS09730, WP_002518734.1, WP_002516796.1, HMPREF9583_RS02875, WP_002520361.1, WP_002519738.1, WP_002522278.1, HMPREF9583_RS03635, WP_002520084.1, HMPREF9583_RS10625, HMPREF9583_RS08010, HMPREF9583_RS01320, WP_002520445.1, HMPREF9583_RS02295, WP_002516498.1, WP_002514537.1, WP_002519857.1, HMPREF9583_RS08380, HMPREF9583_RS05230

Subsystem: Miscellaneous